Citrate cycle (TCA cycle) in Streptococcus mutans UA159
Subsystem of 210007.7 (emmamglass/PATHGENN), a genome-scale metabolic model of Streptococcus mutans UA159. It holds 7 reactions and 8 genes.
The model file names no subsystems; reactions are grouped by the subsystem or pathway that their identifiers have in BiGG, VMH, KEGG or MetaCyc, so a group may be only a fragment of its pathway.
The model names genes by KEGG entries, such as lpd:AYR62_15150. These are probably homologs, not this organism's own genes.

reaction | equation | compartment | EC | gene rule | PMID
Complex_II | Succinate + Q ⇌ Fumarate + QH2 | cytosol | 1.3.5.1 | lpd:AYR62_15150 or bcir:C2I06_14410 or smut:SMUGS5_06285 or lpx:ASU28_14005 | -
Pyruvic Carboxylase | ATP + Pyruvate + H2CO3 → ADP + Phosphate + Oxaloacetate + H+ | cytosol | 6.4.1.1 | emt:CPZ25_016565 | -
Citrate Synthase | H2O + Acetyl-CoA + Oxaloacetate → CoA + H+ + Citrate | cytosol | 2.3.3.1, 2.3.3.16, 2.3.3.3 | smu:SMU_671 | -
Aconitate Hydratase | Citrate ⇌ H2O + cis-Aconitate | cytosol | 4.2.1.3, 4.2.1.4 | smu:SMU_670 | -
Aconitate Hydratase, Cytoplasmic, Putative / Citrate Hydro-Lyase/Aconitase, Putative | cis-Aconitate + H2O ⇌ Isocitrate | cytosol | 4.2.1.3 | smu:SMU_670 | -
Isocitrate:Nadp+ Oxidoreductase | NADP + Isocitrate ⇌ NADPH + H+ + Oxalosuccinate | cytosol | 1.1.1.42 | smu:SMU_672 | -
IDH (ambiguous) | Oxalosuccinate + H+ → CO2 + 2-Oxoglutarate | cytosol | 1.1.1.42, 4.1.1.- | smu:SMU_672 | -